One subsystem of Path2Models BMID000000142290, a genome-scale metabolic model of Deinococcus gobiensis (strain DSM 21396 / JCM 16679 / CGMCC 1.7299 / I-0): 9 reactions and 9 genes.
The model assigns no subsystems; reactions are grouped by the KEGG pathway of their KEGG reaction, so a group may be only a fragment of its pathway. Arrows are two-way because the pipeline did not curate directions.

reaction | equation | compartment | EC | gene rule | PMID
5,6-Dihydrouracil amidohydrolase | H2O + 5,6-dihydrouracil <-> H(+) + N-carbamoyl-beta-alaninate | intracellular | 3.5.2.2 | DGo_CA0638 | -
Propanoyl-CoA:(acceptor) 2,3-oxidoreductase | H(+) + propionyl-CoA(4-) + FAD <-> H(+) + FADH2 + acryloyl-CoA(4-) | intracellular | 1.3.8.7, 1.3.99.3 | DGo_PA0290 | -
3-Hydroxypropionyl-CoA hydro-lyase | H2O + acryloyl-CoA(4-) <-> 3-hydroxypropanoyl-CoA(4-) | intracellular | 4.2.1.116, 4.2.1.17 | DGo_CA0171 or DGo_CA2485 | -
(R)-Pantoate:beta-alanine ligase (AMP-forming) | H(+) + diphosphate(3-) + AMP + (R)-pantothenate <-> beta-alanine zwitterion + ATP + (R)-pantoate | intracellular | 6.3.2.1 | DGo_CA1501 | -
beta-alanine:2-oxoglutarate aminotransferase | 3-oxopropanoate + L-glutamate <-> beta-alanine zwitterion + 2-oxoglutarate | intracellular | 2.6.1.19, 2.6.1.55 | DGo_CA0580 or DGo_CA2024 | -
L-aspartate 1-carboxy-lyase (beta-alanine-forming) | H(+) + L-aspartate(1-) <-> CO(2) + beta-alanine zwitterion | intracellular | 4.1.1.11, 4.1.1.15 | DGo_CA1003 | -
L-Alanine:3-oxopropanoate aminotransferase | 3-oxopropanoate + L-alanine zwitterion <-> beta-alanine zwitterion + pyruvate | intracellular | 2.6.1.18 | DGo_CA0580 or DGo_CA2024 | -
3-Oxopropanoate:NAD+ oxidoreductase (decarboxylating, CoA-acetylating) | CoA + 3-oxopropanoate + NAD(+) <-> NADH(2-) + CO(2) + acetyl-CoA(4-) | intracellular | 1.2.1.-, 1.2.1.18, 1.2.1.27 | DGo_CA0581 | -
3-Oxopropanoate:NADP+ oxidoreductase (decarboxylating, CoA-acetylating) | CO(2) + acetyl-CoA(4-) + NADPH <-> CoA + 3-oxopropanoate + NADP(+) | intracellular | 1.2.1.-, 1.2.1.18 | DGo_CA0581 | -

Subsystem: beta-Alanine metabolism